AGORA2 Lactobacillus crispatus FB049 03: Nucleotide interconversion
Organism: Lactobacillus crispatus FB049 03
56 reactions and 49 genes.
Reactions are grouped by the subsystem they have in other AGORA2 strains.

- 2,3-cyclic UMP(1-) + H2O → 3-UMP(2-) + H+ in the cytoplasm. 2,3-Cyclic UMP 3-nucleotidohydrolase (EC 3.1.4.16), encoded by HMPREF9250_RS05455 or WP_005720408.1.
- 2,3-Cyclic CMP + H2O → 3-cmp + H+ in the cytoplasm. 2,3-Cyclic CMP 3-nucleotidohydrolase (EC 3.1.4.16), encoded by HMPREF9250_RS05455 or WP_005720408.1.
- 2,3-Cyclic AMP + H2O → 3-AMP(2-) + H+ in the cytoplasm. 2,3-Cyclic AMP 3-nucleotidohydrolase (EC 3.1.4.16), encoded by WP_005720408.1 or HMPREF9250_RS05455.
- 2,3-Cyclic GMP + H2O → 3-GMP + H+ in the cytoplasm. 2,3-Cyclic GMP 3-nucleotidohydrolase (EC 3.1.4.16), encoded by HMPREF9250_RS05455 or WP_005720408.1.
- AMP + ATP ⇌ 2 ADP in the cytoplasm. Adenylate Kinase (EC 2.7.4.3), encoded by 883094.3.1900_17.peg.
- AMP + dTTP ⇌ ADP + dTDP in the cytoplasm. adenylate kinase (dTTP), encoded by 883094.3.1900_17.peg.
- AMP + triphosphate(5-) ⇌ ADP + Diphosphate in the cytoplasm. adenylate kinase (Inorganic triphosphate) (EC 2.7.4.3), encoded by E6A57_RS01615 [WP_005720355.1] or HMPREF9250_RS09415.
- AMP + GTP ⇌ ADP + GDP in the cytoplasm. Adentylate Kinase (GTP) (EC 2.7.4.10, 2.7.4.4), encoded by 883094.3.1900_17.peg.
- ATP → 3,5-cyclic AMP(1-) + Diphosphate in the cytoplasm. Adenylate Cyclase (EC 4.6.1.1), encoded by WP_005728535.1 or HMPREF9250_RS01500 or HMPREF9250_RS01500 or WP_005728535.1.
- 3,5-cyclic AMP(1-) + H2O → AMP + H+ in the cytoplasm. 3, 5-Cyclic-Nucleotide Phosphodiesterase (EC 3.1.4.17, 3.1.4.53), encoded by WP_005722382.1.
- Adenosine + ATP → ADP + AMP + H+ in the cytoplasm. Adenosine Kinase (EC 2.7.1.20, 2.7.1.74), encoded by WP_005721156.1 or HMPREF9250_RS06820.
- ADPribose + H2O → AMP + 2 H+ + alpha-D-Ribose 5-phosphate in the cytoplasm. ADPribose Diphosphatase (EC 3.6.1.13), encoded by E6A57_RS04780 [WP_005722877.1] or HMPREF9250_RS05785 or WP_005722803.1 or HMPREF9250_RS00610.
- AMP + H2O → Adenine + alpha-D-Ribose 5-phosphate in the cytoplasm. AMP nucleosidase (EC 3.2.2.4), encoded by WP_005718530.1.
- H2O + adenosine 3,5-bismonophosphate(4-) → AMP + phosphate in the cytoplasm. 3, 5-Bisphosphate Nucleotidase (EC 3.1.3.7, 3.1.3.97), no gene assigned.
- 3,5-Cyclic nucleotide + H2O ⇌ Nucleoside 5-phosphate in the cytoplasm. 3,5-Cyclic-nucleotide 5-nucleotidohydrolase, encoded by WP_005722382.1.
- ATP + Ammonium + UTP → ADP + CTP + 2 H+ + phosphate in the cytoplasm. CTP Synthase (NH3) (EC 6.3.4.2), encoded by HMPREF9250_RS09870.
- AMP + CTP ⇌ ADP + CDP in the cytoplasm. adenylate kinase (CTP), encoded by 883094.3.1900_17.peg.
- ATP + CMP ⇌ ADP + CDP in the cytoplasm. Cytidylate Kinase (CMP) (EC 2.7.4.14, 2.7.4.25), encoded by HMPREF9250_RS05390 or WP_005720177.1.
- CDP + Reduced thioredoxin → dCDP + H2O + Oxidized thioredoxin in the cytoplasm. Ribonucleoside-Diphosphate Reductase (CDP) (EC 1.17.4.1), encoded by (HMPREF9250_RS08595 or HMPREF9250_RS11985) and (HMPREF9250_RS11990 or HMPREF9250_RS08600) and HMPREF9250_RS11995.
- AMP + dCTP ⇌ ADP + dCDP in the cytoplasm. adenylate kinase (dCTP), encoded by 883094.3.1900_17.peg.
- ATP + dCMP ⇌ ADP + dCDP in the cytoplasm. Cytidylate Kinase (dCMP) (EC 2.7.4.13, 2.7.4.14, 2.7.4.25), encoded by HMPREF9250_RS05390 or WP_005720177.1.
- CTP + Reduced thioredoxin → dCTP + H2O + Oxidized thioredoxin in the cytoplasm. ribonucleoside-triphosphate reductase (CTP) (EC 1.17.4.2), encoded by HMPREF9250_RS10270.
- Cytidine + ITP(3-) → CMP + H+ + IDP(3-) in the cytoplasm. ITPcytidine 5-phosphotransferase (EC 2.7.4.14), encoded by HMPREF9250_RS05390 or WP_005720177.1.
- 2-deoxyadenosine + H2O + H+ → Deoxyinosine + Ammonium in the cytoplasm. Deoxyadenosine Deaminase (EC 3.5.4.4), encoded by WP_005728992.1 or HMPREF9250_RS07455.
- ATP + 2-deoxyadenosine → ADP + dAMP(2-) + H+ in the cytoplasm. Deoxyadenosine Kinase (EC 2.7.1.145, 2.7.1.74, 2.7.1.76), encoded by (HMPREF9250_RS11495 or HMPREF9250_RS11500) and (E6A57_RS09810 [WP_005719940.1] or E6A57_RS09805 [WP_005721875.1] or HMPREF9250_RS11495 or HMPREF9250_RS11500).
- ATP + dAMP(2-) ⇌ ADP + dADP in the cytoplasm. ATP:AMP Phosphotransferase Ec:2.7.4.11, encoded by HMPREF9250_RS09415 or E6A57_RS01615 [WP_005720355.1].
- AMP + dATP ⇌ ADP + dADP in the cytoplasm. adenylate kinase (dATP), encoded by 883094.3.1900_17.peg.
- dATP + GMP ⇌ dADP + GDP in the cytoplasm. guanylate kinase (GMPdATP) (EC 2.7.4.8), encoded by WP_005723830.1 or HMPREF9250_RS08625 or HMPREF9250_RS03600 or gmk [WP_005719389.1].
- ATP + Deoxyuridine → ADP + dUMP + H+ in the cytoplasm. Deoxyuridine Kinase (ATP:Deoxyuridine) (EC 2.7.1.145, 2.7.1.21), encoded by HMPREF9250_RS00915 or WP_005724537.1.
- dUMP + 5,10-Methylenetetrahydrofolate → 7,8-Dihydrofolate + dTMP in the cytoplasm. Thymidylate Synthase (EC 2.1.1.45), encoded by 883094.3.1223_20.peg.
- ATP + dTMP → ADP + dTDP in the cytoplasm. DTMP Kinase (EC 2.7.4.12, 2.7.4.13, 2.7.4.9), encoded by HMPREF9250_RS02810 or tmk [WP_005728616.1].
- ATP + dUMP ⇌ ADP + dUDP in the cytoplasm. ATP:dUMP Phosphotransferase (EC 3.2.1.18), encoded by gmk [WP_005719389.1] or HMPREF9250_RS03600 or WP_005723830.1 or HMPREF9250_RS08625 or tmk [WP_005728616.1].
- AMP + dUTP ⇌ ADP + dUDP in the cytoplasm. adenylate kinase (dUTP), encoded by 883094.3.1900_17.peg.
- Guanosine + H2O → Guanine + D-ribose in the cytoplasm. Guanosine ribohydrolase (EC 3.2.2.1), encoded by HMPREF9250_RS01780 or HMPREF9250_RS00370 or HMPREF9250_RS07435.
- H2O + Inosine → Hypoxanthine + D-ribose in the cytoplasm. Inosine hydrolase (EC 3.2.2.8), encoded by HMPREF9250_RS00370 or HMPREF9250_RS01780 or HMPREF9250_RS07435 or WP_005728265.1.
- ATP + Nucleoside phosphate ⇌ ADP + Nucleoside diphosphate in the cytoplasm. ATP:nucleoside-phosphate phosphotransferase, encoded by gmk [WP_005719389.1] or HMPREF9250_RS03600 or HMPREF9250_RS08625 or WP_005723830.1.
- H2O + Nucleoside triphosphate ⇌ H+ + Nucleoside diphosphate + phosphate in the cytoplasm. NTP phosphohydrolase, encoded by WP_005728599.1.
- 3,5-cyclic GMP(1-) + H2O → GMP + H+ in the cytoplasm. 3, 5-Cyclic-Nucleotide Phosphodiesterase (EC 3.1.4.17, 3.1.4.35), encoded by WP_005722382.1.
- ATP + GMP ⇌ ADP + GDP in the cytoplasm. Guanylate Kinase (GMP:ATP) (EC 2.7.4.8), encoded by HMPREF9250_RS08625 or WP_005723830.1 or HMPREF9250_RS03600 or gmk [WP_005719389.1] or WP_005723830.1 or HMPREF9250_RS08625 or gmk [WP_005719389.1] or HMPREF9250_RS03600.
- GMP + 2 H+ + NADPH → IMP + NADP+ + Ammonium in the cytoplasm. GMP Reductase (EC 1.7.1.7), encoded by 883094.3.2376.peg.
- L-aspartate + GTP + IMP → N6-(1,2-Dicarboxyethyl)-AMP + GDP + 2 H+ + phosphate in the cytoplasm. Adenylosuccinate Synthase (EC 6.3.4.4), encoded by 883094.3.2377.peg.
- H2O + IMP + NAD+ → H+ + NADH + Xanthosine 5-phosphate in the cytoplasm. IMP Dehydrogenase (EC 1.1.1.205), encoded by 883094.3.1981_19.peg or 883094.3.381_19.peg.
- ATP + L-glutamine + H2O + Xanthosine 5-phosphate → AMP + L-glutamate + GMP + 2 H+ + Diphosphate in the cytoplasm. GMP Synthase (EC 6.3.5.2), encoded by 883094.3.2019_17.peg.
- ADP + Reduced thioredoxin → dADP + H2O + Oxidized thioredoxin in the cytoplasm. Ribonucleoside-Diphosphate Reductase (ADP) (EC 1.17.4.1), encoded by HMPREF9250_RS11995 and (HMPREF9250_RS11990 or HMPREF9250_RS08600) and (HMPREF9250_RS08595 or HMPREF9250_RS11985).
- GDP + Reduced thioredoxin → dGDP + H2O + Oxidized thioredoxin in the cytoplasm. Ribonucleoside-Diphosphate Reductase (GDP) (EC 1.17.4.1), encoded by HMPREF9250_RS11995 and (HMPREF9250_RS08600 or HMPREF9250_RS11990) and (HMPREF9250_RS11985 or HMPREF9250_RS08595).
- AMP + dGTP ⇌ ADP + dGDP in the cytoplasm. adenylate kinase (dGTP), encoded by 883094.3.1900_17.peg.
- ATP + dGMP ⇌ ADP + dGDP in the cytoplasm. Deoxyguanylate Kinase (dGMP:ATP) (EC 2.7.4.12, 2.7.4.13, 2.7.4.8), encoded by gmk [WP_005719389.1] or HMPREF9250_RS03600 or HMPREF9250_RS08625 or WP_005723830.1 or gmk [WP_005719389.1] or HMPREF9250_RS03600 or HMPREF9250_RS08625 or WP_005723830.1.
- Reduced thioredoxin + UDP → dUDP + H2O + Oxidized thioredoxin in the cytoplasm. Ribonucleoside-Diphosphate Reductase (UDP) (EC 1.17.4.1), encoded by HMPREF9250_RS11995 and (HMPREF9250_RS08600 or HMPREF9250_RS11990) and (HMPREF9250_RS11985 or HMPREF9250_RS08595).
- ATP + Reduced thioredoxin → dATP + H2O + Oxidized thioredoxin in the cytoplasm. ribonucleoside-triphosphate reductase (ATP) (EC 1.17.4.2), encoded by HMPREF9250_RS10270.
- GTP + Reduced thioredoxin → dGTP + H2O + Oxidized thioredoxin in the cytoplasm. ribonucleoside-triphosphate reductase (GTP) (EC 1.17.4.2), encoded by HMPREF9250_RS10270.
- Reduced thioredoxin + UTP → dUTP + H2O + Oxidized thioredoxin in the cytoplasm. ribonucleoside-triphosphate reductase (UTP) (EC 1.17.4.2), encoded by HMPREF9250_RS10270.
- ATP + Thymidine → ADP + dTMP + H+ in the cytoplasm. Thymidine Kinase (ATP:Thymidine) (EC 2.7.1.145, 2.7.1.21), encoded by WP_005724537.1 or HMPREF9250_RS00915.
- ATP + UMP ⇌ ADP + UDP in the cytoplasm. UMP Kinase (EC 2.7.4.14, 2.7.4.22, 2.7.4.4), encoded by E6A57_RS01615 [WP_005720355.1] or HMPREF9250_RS09415 or HMPREF9250_RS03600 or gmk [WP_005719389.1] or HMPREF9250_RS08625 or WP_005723830.1.
- AMP + UTP ⇌ ADP + UDP in the cytoplasm. Uridine triphosphate:AMP phosphotransferase (EC 2.7.4.10), encoded by 883094.3.1900_17.peg.
- H2O + xanthosine → D-ribose + Xanthine in the cytoplasm. Xanthosine hydrolase (EC 3.2.2.8), encoded by HMPREF9250_RS07435 or HMPREF9250_RS00370 or HMPREF9250_RS01780.
- ATP + Deoxyguanosine → ADP + dGMP + H+ in the cytoplasm. ATP:Deoxyguanosine 5-Phosphotransferase (EC 2.7.1.113), encoded by ((HMPREF9250_RS11500 or HMPREF9250_RS11495) and (E6A57_RS09805 [WP_005721875.1] or E6A57_RS09810 [WP_005719940.1] or HMPREF9250_RS11500 or HMPREF9250_RS11495)) or HMPREF9250_RS11500 or HMPREF9250_RS11495.